Proline Synthesis in Listeria monocytogenes J0161
Subsystem of Listeria monocytogenes J0161 SEED model (ModelSEED/ProjectNotebooks), a genome-scale metabolic model of Listeria monocytogenes J0161. It holds 5 reactions and 5 genes.

- ATP + L-Glutamate + H+ <=> ADP + L-Glutamyl 5-phosphate in the cytosol. ATP:L-glutamate 5-phosphotransferase (EC 2.7.2.11), encoded by peg.2302.
- NADPH + L-Glutamyl 5-phosphate => NADP + Phosphate + L-Glutamate5-semialdehyde in the cytosol. L-Glutamate-5-semialdehyde:NADP+ 5-oxidoreductase (phosphorylationg) (EC 1.2.1.41), encoded by peg.2303.
- NAD + L-Proline <=> NADH + H+ + 1-Pyrroline-5-carboxylate in the cytosol. L-Proline:NAD+ 5-oxidoreductase (EC 1.5.1.2), encoded by peg.1128 or peg.2907.
- NADP + L-Proline <=> NADPH + H+ + 1-Pyrroline-5-carboxylate in the cytosol. L-Proline:NADP+ 5-oxidoreductase (EC 1.5.1.2), encoded by peg.1128 or peg.2907.
- H2O + NADP + L-Glutamate <=> NADPH + NH3 + 2-Oxoglutarate + H+ in the cytosol. L-Glutamate:NADP+ oxidoreductase (deaminating) (EC 1.4.1.3), encoded by peg.1594.